Path2Models BMID000000142778: Lysine biosynthesis
Organism: Chlamydia psittaci 84/55
9 reactions and 9 genes.
The model assigns no subsystems; reactions are grouped by the KEGG pathway of their KEGG reaction, so a group may be only a fragment of its pathway. Arrows are two-way because the pipeline did not curate directions.

reaction | equation | compartment | EC | gene rule | PMID
ATP:L-aspartate 4-phosphotransferase | ATP + L-aspartate(1-) <=> 4-phosphonato-L-aspartic acid(2-) + ADP | intracellular | 2.7.2.4 | B595_0818 | -
L-Aspartate-4-semialdehyde:NADP+ oxidoreductase (phosphorylating) | H(+) + 4-phosphonato-L-aspartic acid(2-) + NADPH <=> L-aspartate 4-semialdehyde + NADP(+) + phosphate | intracellular | 1.2.1.11 | B595_0819 | -
L-aspartate-4-semialdehyde hydro-lyase [adding pyruvate and cyclizing; (2S,4S)-4-hydroxy-2,3,4,5-tetrahydrodipicolinate-forming] | pyruvate + L-aspartate 4-semialdehyde <=> H(+) + H2O + (4S)-4-hydroxy-2,3,4,5-tetrahydro-(2S)-dipicolinate | intracellular | 4.3.3.-, 4.3.3.7 | B595_0816 or B595_0817 | -
2,3,4,5-Tetrahydrodipicolinate:NADP+ oxidoreductase | H(+) + NADPH + (S)-2,3-dihydrodipicolinate <=> (S)-2,3,4,5-tetrahydrodipicolinate(2-) + NADP(+) | intracellular | 1.3.1.26 | B595_0820 | -
LL-2,6-diaminoheptanedioate:2-oxoglutarate aminotransferase | H(+) + H2O + (S)-2,3,4,5-tetrahydrodipicolinate(2-) + L-glutamate <=> 2-oxoglutarate + (2S,6S)-2,6-diaminopimelic acid dizwitterion | intracellular | 2.6.1.83 | B595_0285 | -
LL-2,6-Diaminoheptanedioate 2-epimerase | (2S,6S)-2,6-diaminopimelic acid dizwitterion <=> meso-2,6-diaminopimelic acid dizwitterion | intracellular | 5.1.1.7 | B595_0261 | -
UDP-N-acetylmuramoyl-L-alanyl-D-glutamate:(L)-meso-2,6-diaminoheptanedioate gamma-ligase (ADP-forming) | H(+) + UDP-N-acetylmuramoyl-L-alanyl-D-gamma-glutamyl-meso-2,6-diaminoheptanedioate(4-) + ADP + phosphate <=> ATP + meso-2,6-diaminopimelic acid dizwitterion + UDP-N-acetylmuramoyl-L-alanyl-D-glutamate(4-) | intracellular | 6.3.2.13 | B595_0432 | -
2,3,4,5-Tetrahydrodipicolinate:NAD+ oxidoreductase | H(+) + NADH(2-) + (S)-2,3-dihydrodipicolinate <=> (S)-2,3,4,5-tetrahydrodipicolinate(2-) + NAD(+) | intracellular | 1.3.1.26 | B595_0820 | -
UDP-N-acetylmuramoyl-L-alanyl-D-glutamyl-meso-2,6-diaminoheptanedioate:D-alanyl-D-alanine ligase(ADP-forming) | H(+) + UDP-N-acetylmuramoyl-L-alanyl-D-glutamyl-6-carboxy-L-lysyl-D-alanyl-D-alanine + ADP + phosphate <=> UDP-N-acetylmuramoyl-L-alanyl-D-gamma-glutamyl-meso-2,6-diaminoheptanedioate(4-) + ATP + D-alanyl-D-alanine | intracellular | 6.3.2.10, 6.3.2.15 | B595_0988 | -